One subsystem of 149 (SBRG/bigg_models), a genome-scale metabolic model of an organism or community that the file does not name: 5 reactions and 2 genes.

reaction | equation | compartment | EC | gene rule | PMID
Tartrate facilitated transport periplasm | L-tartrate [periplasm] ⇌ L-tartrate [cytosol] | several | - | - | -
Aminoimidazole riboside facilitated transport periplasm | Aminoimidazole-riboside [periplasm] ⇌ Aminoimidazole-riboside [cytosol] | several | - | - | -
L cystine uptake via ABC system periplasm | ATP [cytosol] + H2O [cytosol] + L-Cystine [periplasm] → L-Cystine [cytosol] + Phosphate [cytosol] + ADP [cytosol] + H+ [cytosol] | several | 3.6.3.21 | - | -
Oxaloacetate transport via proton symport 2 H  periplasm | 2 H+ [periplasm] + Oxaloacetate [periplasm] → Oxaloacetate [cytosol] + 2 H+ [cytosol] | several | - | ECSP_4518 | -
4 hydroxyphenylacetate transport in via proton symport periplasm | 4-Hydroxyphenylacetate [periplasm] + H+ [periplasm] → 4-Hydroxyphenylacetate [cytosol] + H+ [cytosol] | several | - | rhmT | -

Subsystem: Transport Inner Membrane